One subsystem of 1042156.0 (lanl/friendlyNets), a genome-scale metabolic model of Clostridium sp. SY8519: 5 reactions and 7 genes.
The model file names no subsystems; reactions are grouped by the subsystem or pathway that their identifiers have in BiGG, VMH, KEGG or MetaCyc, so a group may be only a fragment of its pathway.

1. Butanoyl-CoA:acetate CoA-transferase, EC 2.8.3.8
   Butyryl-CoA + Acetate <=> Butyrate + Acetyl-CoA  (cytosol)
   Genes: BAK46796.1 or BAK46669.1

2. ATP:butanoate 1-phosphotransferase, EC 2.7.2.7
   ATP + Butyrate <=> Butanoylphosphate + ADP  (cytosol)
   Genes: BAK46050.1 or BAK47603.1

3. rxn02527, EC 1.1.1.-
   Butanal + NADH + H+ <=> n-Butanol + NAD  (cytosol)
   Genes: BAK47422.1

4. Acetoacetate:CoA ligase (AMP-forming), EC 6.2.1.16
   ATP + CoA + Acetoacetate => PPi + AMP + H+ + Acetoacetyl-CoA  (cytosol)
   Genes: BAK46594.1

5. Vinylacetyl-CoA delta3-delta2-isomerase, EC 5.3.3.3
   3-Butenoyl-CoA <=> Crotonyl-CoA  (cytosol)
   Genes: BAK47430.1

Genes: BAK46796.1, BAK46669.1, BAK47422.1, BAK46594.1, BAK47430.1, BAK46050.1, BAK47603.1

Subsystem: Butanoate metabolism